Lysine metabolism in Escherichia coli P0304816 13
Subsystem of AGORA2 Escherichia coli P0304816 13, a genome-scale metabolic model of Escherichia coli P0304816 13, version 2.01. It holds 15 reactions and 12 genes.

reaction | equation | compartment | EC | gene rule | PMID
4HTHDS: 4-hydroxy-tetrahydrodipicolinate synthase | L-Aspartate 4-semialdehyde + Pyruvate <=> 4-hydroxy-tetrahydrodipicolinate + Water + proton | cytosol | - | 1116189.3.2614.peg | -
4HTHDR: 4-hydroxy-tetrahydrodipicolinate reductase | 4-hydroxy-tetrahydrodipicolinate + proton + Nicotinamide adenine dinucleotide - reduced <=> Water + Nicotinamide adenine dinucleotide + 2,3,4,5-Tetrahydrodipicolinate | cytosol | - | 1116189.3.8.peg | -
THDPS: tetrahydrodipicolinate succinylase | Water + Succinyl-CoA + 2,3,4,5-Tetrahydrodipicolinate => Coenzyme A + N-Succinyl-2-L-amino-6-oxoheptanedioate | cytosol | 2.3.1.117 | 1116189.3.149.peg | -
SDPTA: succinyldiaminopimelate transaminase | 2-Oxoglutarate + N-Succinyl-LL-2,6-diaminoheptanedioate <=> L-glutamate + N-Succinyl-2-L-amino-6-oxoheptanedioate | cytosol | 2.6.1.17 | 1116189.3.3546_8.peg | -
APTNAT: 5-aminopentanoate:2-oxoglutarate aminotransferase | 5-Aminopentanoate + 2-Oxoglutarate <=> L-glutamate + 5-Oxopentanoate | cytosol | 2.6.1.48 | - | -
OXPTNDH: glutarate-semialdehyde:NAD+ oxidoreductase | Water + Nicotinamide adenine dinucleotide + 5-Oxopentanoate <=> Glutarate + 2 proton + Nicotinamide adenine dinucleotide - reduced | cytosol | 1.2.1.20 | - | -
GLCOAS: glutaryl-CoA synthetase | ATP + Coenzyme A + Glutarate => ADP + glutaryl-CoA(5-) + hydrogenphosphate | cytosol | 6.2.1.6 | - | -
DAPDA: N-acetyl-L,L-diaminopimelate deacetylase | Water + N6-Acetyl-LL-2,6-diaminoheptanedioate <=> LL-2,6-Diaminoheptanedioate + Acetate | cytosol | 3.5.1.47 | 1116189.3.4112_17.peg | -
DAPE: diaminopimelate epimerase | LL-2,6-Diaminoheptanedioate <=> meso-2,6-Diaminoheptanedioate | cytosol | 5.1.1.7 | ECP030481613_RS04780 | -
DAPDC: diaminopimelate decarboxylase | meso-2,6-Diaminoheptanedioate + proton => Carbon dioxide + L-lysine | cytosol | 4.1.1.20 | 1116189.3.2313_21.peg or 1116189.3.4127_22.peg | -
LYSAM: Lysine 2,3-aminomutase (EC 5.4.3.2) | L-lysine <=> (3S)-3,6-Diaminohexanoate | cytosol | 5.4.3.2 | ECP030481613_RS03200 | -
LYSDC: lysine decarboxylase | proton + L-lysine => 1,5-Diaminopentane + Carbon dioxide | cytosol | 4.1.1.18 | ECP030481613_RS03215 or ECP030481613_RS23100 | -
DAPAT: Cadaverine aminotranferase | 1,5-Diaminopentane + 2-Oxoglutarate => L-glutamate + Water + proton + Piperideine | cytosol | - | - | -
PPRDNDH: Piperideine dehydrogenase | 2 Water + Nicotinamide adenine dinucleotide + Piperideine => 5-Aminopentanoate + proton + Nicotinamide adenine dinucleotide - reduced | cytosol | 1.5.1 | - | -
SDPDS: succinyl-diaminopimelate desuccinylase | Water + N-Succinyl-LL-2,6-diaminoheptanedioate => LL-2,6-Diaminoheptanedioate + Succinate | cytosol | 3.5.1.18 | 1116189.3.2606.peg | -

Genes: 1116189.3.8.peg, 1116189.3.2614.peg, 1116189.3.4112_17.peg, 1116189.3.2313_21.peg, 1116189.3.4127_22.peg, ECP030481613_RS04780, ECP030481613_RS03200, ECP030481613_RS03215, ECP030481613_RS23100, 1116189.3.2606.peg, 1116189.3.3546_8.peg, 1116189.3.149.peg